Pathway: Glycolysis / Gluconeogenesis - Candidatus Endomicrobiellum trichonymphae Rs-D17
KEGG pathway eti00010
Organism: Candidatus Endomicrobiellum trichonymphae Rs-D17 (Prokaryotes > Bacteria > Elusimicrobiota > Endomicrobiellum)
Derived from the reference map by orthology, which does not show that the pathway is active here.
Only part of this genome's gene assignments is listed here.
Class: Metabolism > Carbohydrate metabolism

Glycolysis (Embden-Meyerhof pathway), glucose => pyruvate (module M00001, partly present)
1) alpha-D-Glucose => alpha-D-Glucose 6-phosphate. Reaction R01786 or R02189 or R09085.
2) alpha-D-Glucose 6-phosphate <=> D-Fructose 6-phosphate (R13199, EC 5.3.1.9). Catalysed by glucose-6-phosphate isomerase: pgi (RSTT_441).
3) D-Fructose 6-phosphate => D-Fructose 1,6-bisphosphate. ATP + D-Fructose 6-phosphate <=> ADP + D-Fructose 1,6-bisphosphate (R00756, EC 2.7.1.11). Catalysed by 6-phosphofructokinase 1: pfk (RSTT_281).
4) D-Fructose 1,6-bisphosphate <=> Glycerone phosphate + D-Glyceraldehyde 3-phosphate (R01068, EC 4.1.2.13). Catalysed by fructose-bisphosphate aldolase, class II: fba (RSTT_260).
5) Glycerone phosphate <=> D-Glyceraldehyde 3-phosphate. D-Glyceraldehyde 3-phosphate <=> Glycerone phosphate (R01015, EC 5.3.1.1). Catalysed by triosephosphate isomerase (TIM): tpiA (RSTT_285).
6) D-Glyceraldehyde 3-phosphate <=> 3-Phospho-D-glyceroyl phosphate. D-Glyceraldehyde 3-phosphate + Orthophosphate + NAD+ <=> 3-Phospho-D-glyceroyl phosphate + NADH + H+ (R01061, EC 1.2.1.12). Catalysed by glyceraldehyde 3-phosphate dehydrogenase (phosphorylating): gapA (RSTT_127).
7) 3-Phospho-D-glyceroyl phosphate <=> 3-Phospho-D-glycerate. Reaction R01512.
8) 3-Phospho-D-glycerate <=> 2-Phospho-D-glycerate. 2-Phospho-D-glycerate <=> 3-Phospho-D-glycerate (R01518, EC 5.4.2.11). Catalysed by 2,3-bisphosphoglycerate-dependent phosphoglycerate mutase: RSTT_313.
9) 2-Phospho-D-glycerate <=> Phosphoenolpyruvate. 2-Phospho-D-glycerate <=> Phosphoenolpyruvate + H2O (R00658, EC 4.2.1.11). Catalysed by enolase 1/2/3: eno (RSTT_588).
10) Phosphoenolpyruvate => Pyruvate. ATP + Pyruvate <=> ADP + Phosphoenolpyruvate (R00200, EC 2.7.1.40). Catalysed by pyruvate kinase: pykF (RSTT_661).

Gluconeogenesis, oxaloacetate => fructose-6P (module M00003, partly present)
1) Oxaloacetate => Phosphoenolpyruvate. GTP + Oxaloacetate <=> GDP + Phosphoenolpyruvate + CO2 (R00431, EC 4.1.1.32). Catalysed by phosphoenolpyruvate carboxykinase (GTP): pckA (RSTT_307). Alternatively: ITP + Oxaloacetate <=> IDP + Phosphoenolpyruvate + CO2 (R00726, EC 4.1.1.32). Catalysed by phosphoenolpyruvate carboxykinase (GTP): pckA.
2) Phosphoenolpyruvate <=> 2-Phospho-D-glycerate. Reaction R00658 (eno), as in step 9 of module M00001.
3) 2-Phospho-D-glycerate <=> 3-Phospho-D-glycerate. Reaction R01518 (RSTT_313), as in step 8 of module M00001.
4) 3-Phospho-D-glycerate <=> 3-Phospho-D-glyceroyl phosphate. Reaction R01512.
5) 3-Phospho-D-glyceroyl phosphate <=> D-Glyceraldehyde 3-phosphate. Reaction R01061 (gapA), as in step 6 of module M00001.
6) D-Glyceraldehyde 3-phosphate <=> Glycerone phosphate. Reaction R01015 (tpiA), as in step 5 of module M00001.
7) Glycerone phosphate + D-Glyceraldehyde 3-phosphate <=> D-Fructose 1,6-bisphosphate. Reaction R01068 (fba), as in step 4 of module M00001.
8) D-Fructose 1,6-bisphosphate => D-Fructose 6-phosphate. Reaction R00762.

Further reactions
* Pyruvate <=> Acetyl-CoA. 2 Reduced ferredoxin + Acetyl-CoA + CO2 + 2 H+ <=> 2 Oxidized ferredoxin + Pyruvate + CoA (R01196, EC 1.2.7.1, 1.2.7.11). Catalysed by pyruvate ferredoxin oxidoreductase alpha subunit: porA (RSTT_254); pyruvate ferredoxin oxidoreductase beta subunit: porB (RSTT_255); pyruvate ferredoxin oxidoreductase delta subunit: porD (RSTT_253); pyruvate ferredoxin oxidoreductase gamma subunit: porC (RSTT_252); 2-oxoglutarate/2-oxoacid ferredoxin oxidoreductase subunit alpha: korA (RSTT_220); 2-oxoglutarate/2-oxoacid ferredoxin oxidoreductase subunit beta: korB (RSTT_219).
* Enzyme N6-(dihydrolipoyl)lysine <=> Enzyme N6-(lipoyl)lysine. Enzyme N6-(dihydrolipoyl)lysine + NAD+ <=> Enzyme N6-(lipoyl)lysine + NADH + H+ (R07618, EC 1.8.1.4). Catalysed by dihydrolipoyl dehydrogenase: pdhD (RSTT_445).
* alpha-D-Glucose 6-phosphate <=> beta-D-Glucose 6-phosphate (R02739, EC 5.3.1.9). Catalysed by glucose-6-phosphate isomerase: pgi.
* alpha-D-Glucose 6-phosphate <=> beta-D-Fructose 6-phosphate (R02740, EC 5.3.1.9). Catalysed by glucose-6-phosphate isomerase: pgi.
* D-Fructose 6-phosphate <=> D-Fructose 1,6-bisphosphate. Diphosphate + D-Fructose 6-phosphate <=> Orthophosphate + D-Fructose 1,6-bisphosphate (R00764, EC 2.7.1.90). Catalysed by diphosphate-dependent phosphofructokinase: pfk (RSTT_536).
* Ethanol <=> Acetaldehyde. Ethanol + NAD+ <=> Acetaldehyde + NADH + H+ (R00754, EC 1.1.1.1). Catalysed by acetaldehyde dehydrogenase / alcohol dehydrogenase: adh_adhE (RSTT_557).

Modules complete in this genome
* Pyruvate oxidation, pyruvate => acetyl-CoA (M00307)
